One subsystem of blankName (saracardoso/Metabolic_Models), a genome-scale metabolic model of Homo sapiens: 14 reactions and 19 genes.

1. MAR03164, EC 4.2.1.17
   crotonyl-CoA + H2O -> (S)-3-hydroxybutyryl-CoA  (mitochondria)
   Genes: HADHA and EHHADH and ECHS1
   Evidence: PMID 1735445, 8012501, 8188243, 13295248
   KEGG R03026; MetaNetX MNXR97883

2. MAR03166, EC 1.1.1.35, 1.1.1.211
   (S)-3-hydroxybutyryl-CoA + NAD+ -> acetoacetyl-CoA + H+ + NADH  (mitochondria)
   Genes: HSD17B10 and HADHA and HADH
   Evidence: PMID 10231530, 10329704, 1651711, 1735445, 6773478, 7150615, 8188243, 8687463, 9553139, 8687463, 10231530
   KEGG R01975; MetaNetX MNXR100541

3. MAR03885, EC 2.3.1.9
   acetoacetyl-CoA + CoA <-> 2 acetyl-CoA  (mitochondria)
   Genes: ACAT1
   Evidence: PMID 10064897, 10806397, 1121274, 11330060, 15733928, 1679347, 16927236, 17236799, 1735445, 1979337, 3194209, 6131897, 6378901, 7911016, 8241273, 3709573
   Rhea 21039, 21036; KEGG R00238; MetaNetX MNXR95194

4. MAR04250
   2-amino-3-carboxymuconate semialdehyde -> H+ + H2O + quinolinate  (cytosol)
   KEGG R04293; MetaNetX MNXR103396

5. MAR08091, EC 4.1.1.28
   3-hydroxy-L-kynurenine + H+ -> 3-hydroxykynurenamine + CO2  (cytosol)
   Genes: DDC
   MetaNetX MNXR94906

6. MAR08092, EC 1.4.3.4
   3-hydroxykynurenamine + O2 -> 4,8-dihydroxyquinoline + H+ + H2O2 + NH3  (cytosol)
   Genes: MAOB or MAOA
   KEGG R04907; MetaNetX MNXR94907

7. MAR08563, EC 1.2.1.4, 1.2.1.5
   H2O + indole-3-acetaldehyde + NAD+ -> 2 H+ + indoleacetate + NADH  (mitochondria)
   Genes: ALDH2 or ALDH1B1 or ALDH7A1
   KEGG R02678; MetaNetX MNXR95744 Closed in the default model.

8. MAR08564, EC 2.6.1.7
   AKG + kynurenine -> 4-(2-aminophenyl)-2,4-dioxobutanoate + glutamate  (cytosol)
   Genes: AADAT or KYAT3 or KYAT1
   MetaNetX MNXR100948 Closed in the default model.

9. MAR08565
   4-(2-aminophenyl)-2,4-dioxobutanoate -> 4-hydroxy-2-quinolinecarboxylic acid + H2O  (cytosol)
   KEGG R03445; MetaNetX MNXR100949 Closed in the default model.

10. MAR08566, EC 1.14.14.1
   H+ + melatonin + NADPH + O2 -> 6-hydroxymelatonin + H2O + NADP+  (cytosol)
   Genes: CYP1B1 or CYP1A1 or CYP1A2 or CYP2C19
   MetaNetX MNXR101458 Closed in the default model.

11. RE2426C, EC 3.4.21.59
   H2O + melatonin -> 6-hydroxymelatonin + 2 H+  (cytosol)
   Evidence: PMID 12044950
   MetaNetX MNXR103669 Closed in the default model.

12. RE2439C, EC 2.5.1.18
   4 H+ + 3 melatonin + 4 O2- -> 3 formyl-N-acetyl-5-methoxykynurenamine + 2 H2O  (cytosol)
   Evidence: PMID 12044950
   MetaNetX MNXR103673

13. RE2601C, EC 3.4.15.1
   H2O + melatonin -> H+ + melatonin radical  (cytosol)
   Evidence: PMID 12044950 Closed in the default model.

14. RE2746C
   melatonin radical -> cyclic-3-hydroxymelatonin + H+  (cytosol)
   Evidence: PMID 12044950 Closed in the default model.

Genes: HADHA, EHHADH, ECHS1, HSD17B10, HADH, ACAT1, DDC, MAOB, MAOA, ALDH2, ALDH1B1, ALDH7A1, AADAT, KYAT3, KYAT1, CYP1B1, CYP1A1, CYP1A2, CYP2C19

Subsystem: Tryptophan metabolism